Arachidonic acid metabolism in Xanthomonas oryzae pv. oryzicola BLS256
Subsystem of Path2Models BMID000000142697, a genome-scale metabolic model of Xanthomonas oryzae pv. oryzicola BLS256. It holds 4 reactions and 5 genes.
The model assigns no subsystems; reactions are grouped by the KEGG pathway of their KEGG reaction, so a group may be only a fragment of its pathway. Arrows are two-way because the pipeline did not curate directions.

reaction | equation | compartment | EC | gene rule | PMID
Glutathione: 15-HPETE oxidoreductase | 15(S)-HPETE(1-) + 2 glutathione <=> glutathione disulfide(2-) + H2O + 15(S)-HETE(1-) | intracellular | 1.11.1.9 | XOC_0120 or XOC_1771 or XOC_3022 | -
Glutathione: 5-HPETE oxidoreductase | 2 glutathione + 5(S)-HPTE <=> glutathione disulfide(2-) + H2O + 5-hydroxy-6E,8Z,11Z,14Z-icosatetraenoate | intracellular | 1.11.1.9 | XOC_0120 or XOC_1771 or XOC_3022 | -
Phosphatidylcholine 2-acylhydrolase | arachidonate + 1-acylglycerophosphocholine <=> a 1,2-diacyl-sn-glycero-3-phosphocholine + H2O | intracellular | 3.1.1.4 | XOC_3017 | -
(5-Glutamyl)-peptide:amino-acid 5-glutamyltransferase | H(+) + an L-amino acid + leukotriene C4 <=> 5-L-glutamyl amino acid + leukotriene D4 | intracellular | 2.3.2.2 | XOC_1944 | -